Cardiolipin Biosynthesis CL(a-15:0/i-21:0/22:0/22:0) (SMP0483715)

Organism: Homo sapiens
Category: Metabolite Pathway / Metabolic

Reactions among these elements
1. Dihydroxyacetone phosphate + NADH => Glycerol 3-phosphate + NAD; catalysed by Glycerol-3-phosphate dehydrogenase [NAD(+)], cytoplasmic (GPD1)

Proteins
Glycerol-3-phosphate dehydrogenase [NAD(+)], cytoplasmic (GPD1, P21695); 1-Acyl-sn-glycerol-3-phosphate acyltransferase epsilon (AGPAT5, Q9NUQ2); Phosphatidate cytidylyltransferase 2 (CDS2, O95674); CDP-diacylglycerol--glycerol-3-phosphate 3-phosphatidyltransferase, mitochondrial (PGS1, Q32NB8); Phosphatidylglycerophosphatase and protein-tyrosine phosphatase 1 (PTPMT1, Q8WUK0); Cardiolipin synthase (CRLS1, Q9UJA2); Glycerol-3-phosphate acyltransferase

Genes in the diagram
GPAM

Metabolites
Anteisopentadecanoyl-CoA; CDP-DG(22:0/22:0); CDP-DG(a-15:0/i-21:0); Coenzyme A; Cytidine monophosphate; Cytidine triphosphate; Dihydroxyacetone phosphate; Glycerol 3-phosphate; Hydrogen Ion; Isoheneicosanoyl-CoA; NAD; NADH; PG(16:0/16:0); Phosphate; Pyrophosphate; Water

Description
Cardiolipin (CL) is an important component of the inner mitochondrial membrane where it constitutes about 20% of the total lipid composition. It is essential for the optimal function of numerous enzymes that are involved in mitochondrial energy metabolism (Wikipedia). Cardiolipin biosynthesis occurs mainly in the mitochondria, but there also exists an alternative synthesis route for CDP-diacylglycerol that takes place in the endoplasmic reticulum. This second route may supplement this pathway. All membrane-localized enzymes are coloured dark green in the image. First, dihydroxyacetone phosphate (or glycerone phosphate) from glycolysis is used by the cytosolic enzyme glycerol-3-phosphate dehydrogenase [NAD(+)] to synthesize sn-glycerol 3-phosphate. Second, the mitochondrial outer membrane enzyme glycerol-3-phosphate acyltransferase esterifies an acyl-group to the sn-1 position of sn-glycerol 3-phosphate to form 1-acyl-sn-glycerol 3-phosphate (lysophosphatidic acid or LPA). Third, the enzyme 1-acyl-sn-glycerol-3-phosphate acyltransferase converts LPA into phosphatidic acid (PA or 1,2-diacyl-sn-glycerol 3-phosphate) by esterifying an acyl-group to the sn-2 position of the glycerol backbone. PA is then transferred to the inner mitochondrial membrane to continue cardiolipin synthesis. Fourth, magnesium-dependent phosphatidate cytidylyltransferase catalyzes the conversion of PA into CDP-diacylglycerol. Fifth, CDP-diacylglycerol--glycerol-3-phosphate 3-phosphatidyltransferase synthesizes phosphatidylglycerophosphate (PGP). Sixth, phosphatidylglycerophosphatase and protein-tyrosine phosphatase dephosphorylates PGP to form phosphatidylglycerol (PG). Last, cardiolipin synthase catalyzes the synthesis of cardiolipin by transferring a phosphatidyl group from a second CDP-diacylglycerol to PG. It requires a divalent metal cation cofactor.

References
PMID 16678169, PMID 21173190, PMID 22409430, PMID 16460752, PMID 18238778, PMID 24549054, PMID 7772607, PMID 14702039, PMID 17974005